Selenocompound metabolism in Chlamydia trachomatis IU888
Subsystem of Path2Models BMID000000142165, a genome-scale metabolic model of Chlamydia trachomatis IU888. It holds 5 reactions and 3 genes.
The model assigns no subsystems; reactions are grouped by the KEGG pathway of their KEGG reaction, so a group may be only a fragment of its pathway. Arrows are two-way because the pipeline did not curate directions.

- 2 H(+) + 3 H2O + 3 NADP(+) + hydrogen selenide ⇌ 5 H(+) + selenous acid + 3 NADPH in the intracellular. Hydrogen selenide:NADP+ oxidoreductase (EC 1.8.1.2, 1.8.1.9), encoded by BN442_1001.
- diphosphate(3-) + AMP + Sem-tRNA(Met) ⇌ L-selenomethionine + ATP + tRNA(Met) in the intracellular. Selenomethionine:tRNAMet ligase (AMP-forming) (EC 6.1.1.10), encoded by BN442_0321.
- H(+) + L-alanine zwitterion + an oxidized electron acceptor + hydrogen selenide ⇌ AH2 + L-selenocysteine zwitterion in the intracellular. L-selenocysteine selenide-lyase (L-alanine-forming) (EC 4.4.1.16), encoded by BN442_6971.
- H2O + Se-methyl-L-selenocysteine zwitterion ⇌ NH4(+) + pyruvate + methylselenol in the intracellular. Se-methyl-L-selenocysteine methaneselenol-lyase (deaminating; pyruvate-forming) (EC 4.4.1.16), encoded by BN442_6971.
- 2 H2O + 2 NADP(+) + methylselenol ⇌ 2 H(+) + Methylselenic acid + 2 NADPH in the intracellular. methaneselenol:NADP+ oxidoreductase (EC 1.8.1.9), encoded by BN442_1001.

Genes: BN442_1001, BN442_0321, BN442_6971